Aromatic Compounds Degradation, B Ketoadipate pathway in Burkholderia gladioli
Subsystem of Burkholderia.gladioli_8_model (LanCong07/maize), a genome-scale metabolic model of Burkholderia gladioli. It holds 7 reactions and 2 genes.
The model file names no subsystems; reactions are grouped by the subsystem or pathway that their identifiers have in BiGG, VMH, KEGG or MetaCyc, so a group may be only a fragment of its pathway.

reaction | equation | compartment | EC | gene rule | PMID
Dehydroshikimate dehydratase | 3-Dehydroshikimate => 3,4-Dihydroxybenzoate + H2O | cytosol | 4.2.1.118 | bin1_SPAdes_re_assembly_contigs_fa_81 | -
Protocatechuate 3 4 dioxygenase | 3,4-Dihydroxybenzoate + O2 => Cis,cis-Butadiene-1,2,4-tricarboxylate + 2 H+ | cytosol | 1.13.11.3 | - | -
3 carboxy cis cis muconate cycloisomerase | Cis,cis-Butadiene-1,2,4-tricarboxylate + H+ => 4-Carboxymuconolactone | cytosol | 5.5.1.2 | - | -
3-oxoadipate enol-lactone hydrolase | 5-Oxo-4,5-dihydrofuran-2-acetate + H2O => 3-Oxoadipate + H+ | cytosol | 3.1.1.24 | - | -
3-oxoadipate CoA-transferase | 3-Oxoadipate + Succinyl-CoA => 3-Oxoadipyl-CoA + Succinate | cytosol | 2.8.3.6 | - | -
VanillinNAD oxidoreductase | H2O + NAD+ + Vanillin => 2 H+ + NADH + Vanillate | cytosol | 1.2.1.67 | bin1_SPAdes_re_assembly_contigs_fa_89 | -
Vanillateoxygen oxidoreductase  demethylating | H+ + NADH + O2 + Vanillate => 3,4-Dihydroxybenzoate + Formaldehyde + H2O + NAD+ | cytosol | 1.14.13.82 | - | -

Genes: bin1_SPAdes_re_assembly_contigs_fa_81, bin1_SPAdes_re_assembly_contigs_fa_89